One subsystem of AGORA2 Enterococcus faecium UAA950, a genome-scale metabolic model of Enterococcus faecium UAA950, version 2.01: 101 reactions and 6 genes.

- 2-methylpropionyl-ACP,isobutyryl-ACP + proton + Malonyl-[acyl-carrier protein] -> 4-methyl-3-oxo-pentanoyl-ACP + acyl carrier protein + Carbon dioxide in the cytosol. 2-methylpropionyl-ACPmalonyl-[acyl-carrier-protein] C-acyltransferase (decarboxylating) (EC 2.3.1.41), encoded by UKA_RS18405 and UKA_RS18385.
- 4-methyl-3-oxo-pentanoyl-ACP + proton + Nicotinamide adenine dinucleotide phosphate - reduced <-> 4-methyl-3-hydroxy-pentanoyl-ACP + Nicotinamide adenine dinucleotide phosphate in the cytosol. 4-methyl-3-oxo-pentanoyl-ACPNADP+ oxidoreductase (EC 1.1.1.100), encoded by UKA_RS18400 or UKA_RS13500.
- 3-methylbutanoyl-ACP,isovaleryl-ACP + proton + Malonyl-[acyl-carrier protein] -> 5-methyl-3-oxo-hexanoyl-ACP + acyl carrier protein + Carbon dioxide in the cytosol. 3-methylbutanoyl-ACPmalonyl-[acyl-carrier-protein] C-acyltransferase (decarboxylating) (EC 2.3.1.41), encoded by UKA_RS18385 and UKA_RS18405.
- 5-methyl-3-oxo-hexanoyl-ACP + proton + Nicotinamide adenine dinucleotide phosphate - reduced <-> 5-methyl-3-hydroxy-hexanoyl-ACP + Nicotinamide adenine dinucleotide phosphate in the cytosol. 5-methyl-3-oxo-hexanoyl-ACPNADP+ oxidoreductase (EC 1.1.1.100), encoded by UKA_RS13500 or UKA_RS18400.
- 5-methyl-3-hydroxy-hexanoyl-ACP -> 5-methyl-trans-hex-2-enoyl-ACP + Water in the cytosol. 5-methyl-3-hydroxy-hexanoyl-ACP hydro-lyase (EC 4.2.1.59), no gene assigned.
- 5-methyl-trans-hex-2-enoyl-ACP + proton + Nicotinamide adenine dinucleotide - reduced -> 5-methyl-hexanoyl-ACP + Nicotinamide adenine dinucleotide in the cytosol. 5-methyl-trans-hex-2-enoyl-ACPNAD+ oxidoreductase (A-specific) (EC 1.3.1.9), encoded by UKA_RS05365.
- 5-methyl-hexanoyl-ACP + proton + Malonyl-[acyl-carrier protein] -> 7-methyl-3-oxo-octanoyl-ACP + acyl carrier protein + Carbon dioxide in the cytosol. 5-methyl-hexanoyl-ACPmalonyl-[acyl-carrier-protein] C-acyltransferase (decarboxylating) (EC 2.3.1.41), encoded by UKA_RS18385 and UKA_RS18405.
- 7-methyl-3-oxo-octanoyl-ACP + proton + Nicotinamide adenine dinucleotide phosphate - reduced <-> 7-methyl-3-hydroxy-octanoyl-ACP + Nicotinamide adenine dinucleotide phosphate in the cytosol. 7-methyl-3-oxo-octanoyl-ACPNADP+ oxidoreductase (EC 1.1.1.100), encoded by UKA_RS18400 or UKA_RS13500.
- 7-methyl-3-hydroxy-octanoyl-ACP -> 7-methyl-trans-oct-2-enoyl-ACP + Water in the cytosol. 7-methyl-3-hydroxy-octanoyl-ACP hydro-lyase (EC 4.2.1.59), no gene assigned.
- 7-methyl-trans-oct-2-enoyl-ACP + proton + Nicotinamide adenine dinucleotide - reduced -> 7-methyl-octanoyl-ACP + Nicotinamide adenine dinucleotide in the cytosol. 7-methyl-trans-oct-2-enoyl-ACPNAD+ oxidoreductase (A-specific) (EC 1.3.1.9), encoded by UKA_RS05365.
- 7-methyl-octanoyl-ACP + proton + Malonyl-[acyl-carrier protein] -> 9-methyl-3-oxo-decanoyl-ACP + acyl carrier protein + Carbon dioxide in the cytosol. 7-methyl-octanoyl-ACPmalonyl-[acyl-carrier-protein] C-acyltransferase (decarboxylating) (EC 2.3.1.41), encoded by UKA_RS18385 and UKA_RS18405.
- 9-methyl-3-oxo-decanoyl-ACP + proton + Nicotinamide adenine dinucleotide phosphate - reduced <-> 9-methyl-3-hydroxy-decanoyl-ACP + Nicotinamide adenine dinucleotide phosphate in the cytosol. 9-methyl-3-oxo-decanoyl-ACPNADP+ oxidoreductase (EC 1.1.1.100), encoded by UKA_RS18400 or UKA_RS13500.
- 9-methyl-3-hydroxy-decanoyl-ACP -> 9-methyl-trans-dec-2-enoyl-ACP + Water in the cytosol. 9-methyl-3-hydroxy-decanoyl-ACP hydro-lyase (EC 4.2.1.59), no gene assigned.
- 9-methyl-trans-dec-2-enoyl-ACP + proton + Nicotinamide adenine dinucleotide - reduced -> 9-methyl-decanoyl-ACP + Nicotinamide adenine dinucleotide in the cytosol. 9-methyl-trans-dec-2-enoyl-ACPNAD+ oxidoreductase (A-specific) (EC 1.3.1.9), encoded by UKA_RS05365.
- 9-methyl-decanoyl-ACP + proton + Malonyl-[acyl-carrier protein] -> 11-methyl-3-oxo-dodecanoyl-ACP + acyl carrier protein + Carbon dioxide in the cytosol. 9-methyl-decanoyl-ACPmalonyl-[acyl-carrier-protein] C-acyltransferase (decarboxylating) (EC 2.3.1.41), encoded by UKA_RS18385 and UKA_RS18405.
- 11-methyl-3-oxo-dodecanoyl-ACP + proton + Nicotinamide adenine dinucleotide phosphate - reduced <-> 11-methyl-3-hydroxy-dodecanoyl-ACP + Nicotinamide adenine dinucleotide phosphate in the cytosol. 11-methyl-3-oxo-dodecanoyl-ACPNADP+ oxidoreductase (EC 1.1.1.100), encoded by UKA_RS18400 or UKA_RS13500.
- 11-methyl-3-hydroxy-dodecanoyl-ACP -> 11-methyl-trans-dodec-2-enoyl-ACP + Water in the cytosol. 11-methyl-3-hydroxy-dodecanoyl-ACP hydro-lyase (EC 4.2.1.59), no gene assigned.
- 11-methyl-trans-dodec-2-enoyl-ACP + proton + Nicotinamide adenine dinucleotide - reduced -> 11-methyl-dodecanoyl-ACP + Nicotinamide adenine dinucleotide in the cytosol. 11-methyl-trans-dodec-2-enoyl-ACPNAD+ oxidoreductase (A-specific) (EC 1.3.1.9), encoded by UKA_RS05365.
- 11-methyl-dodecanoyl-ACP + proton + Malonyl-[acyl-carrier protein] -> 13-methyl-3-oxo-tetra-decanoyl-ACP + acyl carrier protein + Carbon dioxide in the cytosol. 11-methyl-dodecanoyl-ACPmalonyl-[acyl-carrier-protein] C-acyltransferase (decarboxylating) (EC 2.3.1.41), encoded by UKA_RS18405 and UKA_RS18385.
- 13-methyl-3-oxo-tetra-decanoyl-ACP + proton + Nicotinamide adenine dinucleotide phosphate - reduced <-> 13-methyl-3-hydroxy-tetra-decanoyl-ACP + Nicotinamide adenine dinucleotide phosphate in the cytosol. 13-methyl-3-oxo-tetra-decanoyl-ACPNADP+ oxidoreductase (EC 1.1.1.100), encoded by UKA_RS13500 or UKA_RS18400.
- 13-methyl-3-hydroxy-tetra-decanoyl-ACP -> 13-methyl-trans-tetra-dec-2-enoyl-ACP + Water in the cytosol. 13-methyl-3-hydroxy-tetra-decanoyl-ACP hydro-lyase (EC 4.2.1.59), no gene assigned.
- 13-methyl-trans-tetra-dec-2-enoyl-ACP + proton + Nicotinamide adenine dinucleotide - reduced -> 13-methyl-tetra-decanoyl-ACP + Nicotinamide adenine dinucleotide in the cytosol. 13-methyl-trans-tetra-dec-2-enoyl-ACPNAD+ oxidoreductase (A-specific) (EC 1.3.1.9), encoded by UKA_RS05365.
- 13-methyl-tetra-decanoyl-ACP + proton + Malonyl-[acyl-carrier protein] -> 15-methyl-3-oxo-hexa-decanoyl-ACP + acyl carrier protein + Carbon dioxide in the cytosol. 13-methyl-tetra-decanoyl-ACPmalonyl-[acyl-carrier-protein] C-acyltransferase (decarboxylating) (EC 2.3.1.41), encoded by UKA_RS18405 and UKA_RS18385.
- 15-methyl-3-oxo-hexa-decanoyl-ACP + proton + Nicotinamide adenine dinucleotide phosphate - reduced <-> 15-methyl-3-hydroxy-hexa-decanoyl-ACP + Nicotinamide adenine dinucleotide phosphate in the cytosol. 15-methyl-3-oxo-hexa-decanoyl-ACPNADP+ oxidoreductase (EC 1.1.1.100), encoded by UKA_RS18400 or UKA_RS13500.
- 15-methyl-3-hydroxy-hexa-decanoyl-ACP -> 15-methyl-trans-hexa-dec-2-enoyl-ACP + Water in the cytosol. 15-methyl-3-hydroxy-hexa-decanoyl-ACP hydro-lyase (EC 4.2.1.59), no gene assigned.
- 15-methyl-trans-hexa-dec-2-enoyl-ACP + proton + Nicotinamide adenine dinucleotide - reduced -> 15-methyl-hexa-decanoyl-ACP + Nicotinamide adenine dinucleotide in the cytosol. 15-methyl-trans-hexa-dec-2-enoyl-ACPNAD+ oxidoreductase (A-specific) (EC 1.3.1.9), encoded by UKA_RS05365.
- 2-methylbutanoyl-ACP,2-methylbutyryl-ACP + proton + Malonyl-[acyl-carrier protein] -> 4-methyl-3-oxo-hexanoyl-ACP + acyl carrier protein + Carbon dioxide in the cytosol. 4-methyl-3-oxo-hexanoyl-ACPmalonyl-[acyl-carrier-protein] C-acyltransferase (decarboxylating) (EC 2.3.1.41), encoded by UKA_RS18385 and UKA_RS18405.
- 4-methyl-3-oxo-hexanoyl-ACP + proton + Nicotinamide adenine dinucleotide phosphate - reduced <-> 4-methyl-3-hydroxy-hexanoyl-ACP + Nicotinamide adenine dinucleotide phosphate in the cytosol. 4-methyl-3-oxo-hexanoyl-ACPNADP+ oxidoreductase (EC 1.1.1.100), encoded by UKA_RS18400 or UKA_RS13500.
- 4-methyl-3-hydroxy-hexanoyl-ACP -> 4-methyl-trans-hex-2-enoyl-ACP + Water in the cytosol. 4-methyl-3-hydroxy-hexanoyl-ACP hydro-lyase (EC 4.2.1.59), no gene assigned.
- 4-methyl-trans-hex-2-enoyl-ACP + proton + Nicotinamide adenine dinucleotide - reduced -> 4-methyl-hexanoyl-ACP + Nicotinamide adenine dinucleotide in the cytosol. 4-methyl-trans-hex-2-enoyl-ACPNAD+ oxidoreductase (A-specific) (EC 1.3.1.9), encoded by UKA_RS05365.
- 4-methyl-hexanoyl-ACP + proton + Malonyl-[acyl-carrier protein] -> 6-methyl-3-oxo-octanoyl-ACP + acyl carrier protein + Carbon dioxide in the cytosol. 4-methyl-hexanoyl-ACPmalonyl-[acyl-carrier-protein] C-acyltransferase (decarboxylating) (EC 2.3.1.41), encoded by UKA_RS18405 and UKA_RS18385.
- 6-methyl-3-oxo-octanoyl-ACP + proton + Nicotinamide adenine dinucleotide phosphate - reduced <-> 6-methyl-3-hydroxy-octanoyl-ACP + Nicotinamide adenine dinucleotide phosphate in the cytosol. 6-methyl-3-oxo-octanoyl-ACPNADP+ oxidoreductase (EC 1.1.1.100), encoded by UKA_RS13500 or UKA_RS18400.
- 6-methyl-3-hydroxy-octanoyl-ACP -> 6-methyl-trans-oct-2-enoyl-ACP + Water in the cytosol. 6-methyl-3-hydroxy-octanoyl-ACP hydro-lyase (EC 4.2.1.59), no gene assigned.
- 6-methyl-trans-oct-2-enoyl-ACP + proton + Nicotinamide adenine dinucleotide - reduced -> 6-methyl-octanoyl-ACP + Nicotinamide adenine dinucleotide in the cytosol. 6-methyl-trans-oct-2-enoyl-ACPNAD+ oxidoreductase (A-specific) (EC 1.3.1.9), encoded by UKA_RS05365.
- 6-methyl-octanoyl-ACP + proton + Malonyl-[acyl-carrier protein] -> 8-methyl-3-oxo-decanoyl-ACP + acyl carrier protein + Carbon dioxide in the cytosol. 6-methyl-octanoyl-ACPmalonyl-[acyl-carrier-protein] C-acyltransferase (decarboxylating) (EC 2.3.1.41), encoded by UKA_RS18405 and UKA_RS18385.
- 8-methyl-3-oxo-decanoyl-ACP + proton + Nicotinamide adenine dinucleotide phosphate - reduced <-> 8-methyl-3-hydroxy-decanoyl-ACP + Nicotinamide adenine dinucleotide phosphate in the cytosol. 8-methyl-3-oxo-decanoyl-ACPNADP+ oxidoreductase (EC 1.1.1.100), encoded by UKA_RS13500 or UKA_RS18400.
- 8-methyl-3-hydroxy-decanoyl-ACP -> 8-methyl-trans-dec-2-enoyl-ACP + Water in the cytosol. 8-methyl-3-hydroxy-decanoyl-ACP hydro-lyase (EC 4.2.1.59), no gene assigned.
- 8-methyl-trans-dec-2-enoyl-ACP + proton + Nicotinamide adenine dinucleotide - reduced -> 8-methyl-decanoyl-ACP + Nicotinamide adenine dinucleotide in the cytosol. 8-methyl-trans-dec-2-enoyl-ACPNAD+ oxidoreductase (A-specific) (EC 1.3.1.9), encoded by UKA_RS05365.
- 8-methyl-decanoyl-ACP + proton + Malonyl-[acyl-carrier protein] -> 10-methyl-3-oxo-dodecanoyl-ACP + acyl carrier protein + Carbon dioxide in the cytosol. 8-methyl-decanoyl-ACPmalonyl-[acyl-carrier-protein] C-acyltransferase (decarboxylating) (EC 2.3.1.41), encoded by UKA_RS18385 and UKA_RS18405.
- 10-methyl-3-oxo-dodecanoyl-ACP + proton + Nicotinamide adenine dinucleotide phosphate - reduced <-> 10-methyl-3-hydroxy-dodecanoyl-ACP + Nicotinamide adenine dinucleotide phosphate in the cytosol. 10-methyl-3-oxo-dodecanoyl-ACPNADP+ oxidoreductase (EC 1.1.1.100), encoded by UKA_RS18400 or UKA_RS13500.
- 10-methyl-3-hydroxy-dodecanoyl-ACP -> 10-methyl-trans-dodec-2-enoyl-ACP + Water in the cytosol. 10-methyl-3-hydroxy-dodecanoyl-ACP hydro-lyase (EC 4.2.1.59), no gene assigned.
- 10-methyl-trans-dodec-2-enoyl-ACP + proton + Nicotinamide adenine dinucleotide - reduced -> 10-methyl-dodecanoyl-ACP + Nicotinamide adenine dinucleotide in the cytosol. 10-methyl-trans-dodec-2-enoyl-ACPNAD+ oxidoreductase (A-specific) (EC 1.3.1.9), encoded by UKA_RS05365.
- 10-methyl-dodecanoyl-ACP + proton + Malonyl-[acyl-carrier protein] -> 12-methyl-3-oxo-tetra-decanoyl-ACP + acyl carrier protein + Carbon dioxide in the cytosol. 10-methyl-dodecanoyl-ACPmalonyl-[acyl-carrier-protein] C-acyltransferase (decarboxylating) (EC 2.3.1.41), encoded by UKA_RS18385 and UKA_RS18405.
- 12-methyl-3-oxo-tetra-decanoyl-ACP + proton + Nicotinamide adenine dinucleotide phosphate - reduced <-> 12-methyl-3-hydroxy-tetra-decanoyl-ACP + Nicotinamide adenine dinucleotide phosphate in the cytosol. 12-methyl-3-oxo-tetra-decanoyl-ACPNADP+ oxidoreductase (EC 1.1.1.100), encoded by UKA_RS18400 or UKA_RS13500.
- 12-methyl-3-hydroxy-tetra-decanoyl-ACP -> 12-methyl-trans-tetra-dec-2-enoyl-ACP + Water in the cytosol. 12-methyl-3-hydroxy-tetra-decanoyl-ACP hydro-lyase (EC 4.2.1.59), no gene assigned.
- 12-methyl-trans-tetra-dec-2-enoyl-ACP + proton + Nicotinamide adenine dinucleotide - reduced -> 12-methyl-tetra-decanoyl-ACP + Nicotinamide adenine dinucleotide in the cytosol. 12-methyl-trans-tetra-dec-2-enoyl-ACPNAD+ oxidoreductase (A-specific) (EC 1.3.1.9), encoded by UKA_RS05365.
- 12-methyl-tetra-decanoyl-ACP + proton + Malonyl-[acyl-carrier protein] -> 14-methyl-3-oxo-hexa-decanoyl-ACP + acyl carrier protein + Carbon dioxide in the cytosol. 12-methyl-tetra-decanoyl-ACPmalonyl-[acyl-carrier-protein] C-acyltransferase (decarboxylating) (EC 2.3.1.41), encoded by UKA_RS18405 and UKA_RS18385.
- 14-methyl-3-oxo-hexa-decanoyl-ACP + proton + Nicotinamide adenine dinucleotide phosphate - reduced <-> 14-methyl-3-hydroxy-hexa-decanoyl-ACP + Nicotinamide adenine dinucleotide phosphate in the cytosol. 14-methyl-3-oxo-hexa-decanoyl-ACPNADP+ oxidoreductase (EC 1.1.1.100), encoded by UKA_RS13500 or UKA_RS18400.
- 14-methyl-3-hydroxy-hexa-decanoyl-ACP -> 14-methyl-trans-hexa-dec-2-enoyl-ACP + Water in the cytosol. 14-methyl-3-hydroxy-hexa-decanoyl-ACP hydro-lyase (EC 4.2.1.59), no gene assigned.
- 14-methyl-trans-hexa-dec-2-enoyl-ACP + proton + Nicotinamide adenine dinucleotide - reduced -> 14-methyl-hexa-decanoyl-ACP + Nicotinamide adenine dinucleotide in the cytosol. 14-methyl-trans-hexa-dec-2-enoyl-ACPNAD+ oxidoreductase (A-specific) (EC 1.3.1.9), encoded by UKA_RS05365.
- proton + Nicotinamide adenine dinucleotide - reduced + trans-Dec-2-enoyl-[acyl-carrier protein] -> Decanoyl-ACP (n-C10:0ACP) + Nicotinamide adenine dinucleotide in the cytosol. enoyl-[acyl-carrier-protein] reductase (NADH) (n-C10:0) (EC 1.3.1.9), encoded by UKA_RS05365.
- Decanoyl-ACP (n-C10:0ACP) + proton + Malonyl-[acyl-carrier protein] -> 3-Oxododecanoyl-[acyl-carrier protein] + acyl carrier protein + Carbon dioxide in the cytosol. 3-oxoacyl-[acyl-carrier-protein] synthase (n-C12:0) (EC 2.3.1.41), encoded by UKA_RS18385 and UKA_RS18405.
- 3-Oxododecanoyl-[acyl-carrier protein] + proton + Nicotinamide adenine dinucleotide phosphate - reduced <-> (R)-3-Hydroxydodecanoyl-[acyl-carrier protein] + Nicotinamide adenine dinucleotide phosphate in the cytosol. 3-oxoacyl-[acyl-carrier-protein] reductase (n-C12:0) (EC 1.1.1.100), encoded by UKA_RS18400 or UKA_RS13500.
- 10-methyl-trans-undec-2-enoyl-ACP + proton + Nicotinamide adenine dinucleotide - reduced -> 10-methyl-undecanoyl-ACP + Nicotinamide adenine dinucleotide in the cytosol. 10-methyl-trans-undec-2-enoyl-ACPNAD+ oxidoreductase (A-specific) (EC 1.3.1.9), encoded by UKA_RS05365.
- 10-methyl-undecanoyl-ACP + proton + Malonyl-[acyl-carrier protein] -> 12-methyl-3-oxo-tridecanoyl-ACP + acyl carrier protein + Carbon dioxide in the cytosol. 10-methyl-undecanoyl-ACPmalonyl-[acyl-carrier-protein] C-acyltransferase (decarboxylating) (EC 2.3.1.41), encoded by UKA_RS18405 and UKA_RS18385.
- 12-methyl-3-oxo-tridecanoyl-ACP + proton + Nicotinamide adenine dinucleotide phosphate - reduced <-> 12-methyl-3-hydroxy-tridecanoyl-ACP + Nicotinamide adenine dinucleotide phosphate in the cytosol. 12-methyl-3-oxo-tridecanoyl-ACPNADP+ oxidoreductase (EC 1.1.1.100), encoded by UKA_RS13500 or UKA_RS18400.
- proton + Nicotinamide adenine dinucleotide - reduced + trans-Dodec-2-enoyl-[acyl-carrier protein] -> Dodecanoyl-ACP (n-C12:0ACP) + Nicotinamide adenine dinucleotide in the cytosol. enoyl-[acyl-carrier-protein] reductase (NADH) (n-C12:0) (EC 1.3.1.9), encoded by UKA_RS05365.
- Dodecanoyl-ACP (n-C12:0ACP) + proton + Malonyl-[acyl-carrier protein] -> 3-Oxotetradecanoyl-[acyl-carrier protein] + acyl carrier protein + Carbon dioxide in the cytosol. 3-oxoacyl-[acyl-carrier-protein] synthase (n-C14:0) (EC 2.3.1.41), encoded by UKA_RS18405 and UKA_RS18385.
- 3-Oxotetradecanoyl-[acyl-carrier protein] + proton + Nicotinamide adenine dinucleotide phosphate - reduced <-> (R)-3-Hydroxytetradecanoyl-[acyl-carrier protein] + Nicotinamide adenine dinucleotide phosphate in the cytosol. 3-oxoacyl-[acyl-carrier-protein] reductase (n-C14:0) (EC 1.1.1.100), encoded by UKA_RS18400 or UKA_RS13500.
- 12-methyl-trans-tridec-2-enoyl-ACP + proton + Nicotinamide adenine dinucleotide - reduced -> 12-methyl-tridecanoyl-ACP + Nicotinamide adenine dinucleotide in the cytosol. 12-methyl-trans-tridec-2-enoyl-ACPNAD+ oxidoreductase (A-specific) (EC 1.3.1.9), encoded by UKA_RS05365.
- 12-methyl-tridecanoyl-ACP + proton + Malonyl-[acyl-carrier protein] -> 14-methyl-3-oxo-pentadecanoyl-ACP + acyl carrier protein + Carbon dioxide in the cytosol. 12-methyl-tridecanoyl-ACPmalonyl-[acyl-carrier-protein] C-acyltransferase (decarboxylating) (EC 2.3.1.41), encoded by UKA_RS18405 and UKA_RS18385.
- 14-methyl-3-oxo-pentadecanoyl-ACP + proton + Nicotinamide adenine dinucleotide phosphate - reduced <-> 14-methyl-3-hydroxy-pentadecanoyl-ACP + Nicotinamide adenine dinucleotide phosphate in the cytosol. 14-methyl-3-oxo-pentadecanoyl-ACPNADP+ oxidoreductase (EC 1.1.1.100), encoded by UKA_RS18400 or UKA_RS13500.
- proton + Nicotinamide adenine dinucleotide - reduced + trans-Tetradec-2-enoyl-[acyl-carrier protein] -> Myristoyl-ACP (n-C14:0ACP) + Nicotinamide adenine dinucleotide in the cytosol. enoyl-[acyl-carrier-protein] reductase (NADH) (n-C14:0) (EC 1.3.1.9), encoded by UKA_RS05365.
- proton + Malonyl-[acyl-carrier protein] + Myristoyl-ACP (n-C14:0ACP) -> 3-Oxohexadecanoyl-[acyl-carrier protein] + acyl carrier protein + Carbon dioxide in the cytosol. 3-oxoacyl-[acyl-carrier-protein] synthase (n-C16:0) (EC 2.3.1.41), encoded by UKA_RS18405 and UKA_RS18385.
- 3-Oxohexadecanoyl-[acyl-carrier protein] + proton + Nicotinamide adenine dinucleotide phosphate - reduced <-> R-3-hydroxypalmitoyl-[acyl-carrier protein] + Nicotinamide adenine dinucleotide phosphate in the cytosol. 3-oxoacyl-[acyl-carrier-protein] reductase (n-C16:0) (EC 1.1.1.100), encoded by UKA_RS18400 or UKA_RS13500.
- 14-methyl-trans-pentadec-2-enoyl-ACP + proton + Nicotinamide adenine dinucleotide - reduced -> 14-methyl-pentadecanoyl-ACP + Nicotinamide adenine dinucleotide in the cytosol. 14-methyl-trans-pentadec-2-enoyl-ACPNAD+ oxidoreductase (A-specific) (EC 1.3.1.9), encoded by UKA_RS05365.
- proton + Nicotinamide adenine dinucleotide - reduced + trans-Hexadec-2-enoyl-[acyl-carrier protein] -> Nicotinamide adenine dinucleotide + Palmitoyl-ACP (n-C16:0ACP) in the cytosol. enoyl-[acyl-carrier-protein] reductase (NADH) (n-C16:0) (EC 1.3.1.9), encoded by UKA_RS05365.
- proton + Malonyl-[acyl-carrier protein] + Palmitoyl-ACP (n-C16:0ACP) -> 3-Oxooctadecanoyl-[acyl-carrier protein] + acyl carrier protein + Carbon dioxide in the cytosol. 3-oxoacyl-[acyl-carrier-protein] synthase (n-C18:0) (EC 2.3.1.41), encoded by UKA_RS18385 and UKA_RS18405.
- 3-Oxooctadecanoyl-[acyl-carrier protein] + proton + Nicotinamide adenine dinucleotide phosphate - reduced <-> (R)-3-Hydroxyoctadecanoyl-[acyl-carrier protein] + Nicotinamide adenine dinucleotide phosphate in the cytosol. 3-oxoacyl-[acyl-carrier-protein] reductase (n-C18:0) (EC 1.1.1.100), encoded by UKA_RS18400 or UKA_RS13500.
- proton + Nicotinamide adenine dinucleotide - reduced + trans-octadec-2-enoyl-[acyl-carrier protein] -> Nicotinamide adenine dinucleotide + Octadecanoyl-ACP (n-C18:0ACP) in the cytosol. enoyl-[acyl-carrier-protein] reductase (NADH) (n-C18:0) (EC 1.3.1.9), encoded by UKA_RS05365.
- But-2-enoyl-[acyl-carrier protein] + proton + Nicotinamide adenine dinucleotide - reduced -> Butyryl-ACP (n-C4:0ACP) + Nicotinamide adenine dinucleotide in the cytosol. enoyl-[acyl-carrier-protein] reductase (NADH) (n-C4:0) (EC 1.3.1.9), encoded by UKA_RS05365.
- Butyryl-ACP (n-C4:0ACP) + proton + Malonyl-[acyl-carrier protein] -> 3-Oxohexanoyl-[acyl-carrier protein] + acyl carrier protein + Carbon dioxide in the cytosol. 3-oxoacyl-[acyl-carrier-protein] synthase (n-C6:0) (EC 2.3.1.41), encoded by UKA_RS18385 and UKA_RS18405.
- 3-Oxohexanoyl-[acyl-carrier protein] + proton + Nicotinamide adenine dinucleotide phosphate - reduced <-> (R)-3-Hydroxyhexanoyl-[acyl-carrier protein] + Nicotinamide adenine dinucleotide phosphate in the cytosol. 3-oxoacyl-[acyl-carrier-protein] reductase (n-C6:0) (EC 1.1.1.100), encoded by UKA_RS18400 or UKA_RS13500.
- 4-methyl-trans-pent-2-enoyl-ACP + proton + Nicotinamide adenine dinucleotide - reduced -> 4-methyl-pentanoyl-ACP + Nicotinamide adenine dinucleotide in the cytosol. 4-methyl-trans-pent-2-enoyl-ACPNAD+ oxidoreductase (A-specific) (EC 1.3.1.9), encoded by UKA_RS05365.
- 4-methyl-pentanoyl-ACP + proton + Malonyl-[acyl-carrier protein] -> 6-methyl-3-oxo-heptanoyl-ACP + acyl carrier protein + Carbon dioxide in the cytosol. 4-methyl-pentanoyl-ACPmalonyl-[acyl-carrier-protein] C-acyltransferase (decarboxylating) (EC 2.3.1.41), encoded by UKA_RS18405 and UKA_RS18385.
- 6-methyl-3-oxo-heptanoyl-ACP + proton + Nicotinamide adenine dinucleotide phosphate - reduced <-> 6-methyl-3-hydroxy-heptanoyl-ACP + Nicotinamide adenine dinucleotide phosphate in the cytosol. 6-methyl-3-oxo-heptanoyl-ACPNADP+ oxidoreductase (EC 1.1.1.100), encoded by UKA_RS18400 or UKA_RS13500.
- proton + Nicotinamide adenine dinucleotide - reduced + trans-Hex-2-enoyl-[acyl-carrier protein] -> Hexanoyl-ACP (n-C6:0ACP) + Nicotinamide adenine dinucleotide in the cytosol. enoyl-[acyl-carrier-protein] reductase (NADH) (n-C6:0) (EC 1.3.1.9), encoded by UKA_RS05365.
- proton + Hexanoyl-ACP (n-C6:0ACP) + Malonyl-[acyl-carrier protein] -> 3-Oxooctanoyl-[acyl-carrier protein] + acyl carrier protein + Carbon dioxide in the cytosol. 3-oxoacyl-[acyl-carrier-protein] synthase (n-C8:0) (EC 2.3.1.41), encoded by UKA_RS18405 and UKA_RS18385.
- 3-Oxooctanoyl-[acyl-carrier protein] + proton + Nicotinamide adenine dinucleotide phosphate - reduced <-> (R)-3-Hydroxyoctanoyl-[acyl-carrier protein] + Nicotinamide adenine dinucleotide phosphate in the cytosol. 3-oxoacyl-[acyl-carrier-protein] reductase (n-C8:0) (EC 1.1.1.100), encoded by UKA_RS13500 or UKA_RS18400.
- 6-methyl-trans-hept-2-enoyl-ACP + proton + Nicotinamide adenine dinucleotide - reduced -> 6-methyl-heptanoyl-ACP + Nicotinamide adenine dinucleotide in the cytosol. 6-methyl-trans-hept-2-enoyl-ACPNAD+ oxidoreductase (A-specific) (EC 1.3.1.9), encoded by UKA_RS05365.
- 6-methyl-heptanoyl-ACP + proton + Malonyl-[acyl-carrier protein] -> 8-methyl-3-oxo-nonanoyl-ACP + acyl carrier protein + Carbon dioxide in the cytosol. 6-methyl-heptanoyl-ACPmalonyl-[acyl-carrier-protein] C-acyltransferase (decarboxylating) (EC 2.3.1.41), encoded by UKA_RS18385 and UKA_RS18405.
- 8-methyl-3-oxo-nonanoyl-ACP + proton + Nicotinamide adenine dinucleotide phosphate - reduced <-> 8-methyl-3-hydroxy-nonanoyl-ACP + Nicotinamide adenine dinucleotide phosphate in the cytosol. 8-methyl-3-oxo-nonanoyl-ACPNADP+ oxidoreductase (EC 1.1.1.100), encoded by UKA_RS18400 or UKA_RS13500.
- proton + Nicotinamide adenine dinucleotide - reduced + trans-Oct-2-enoyl-[acyl-carrier protein] -> Nicotinamide adenine dinucleotide + Octanoyl-ACP (n-C8:0ACP) in the cytosol. enoyl-[acyl-carrier-protein] reductase (NADH) (n-C8:0) (EC 1.3.1.9), encoded by UKA_RS05365.
- proton + Malonyl-[acyl-carrier protein] + Octanoyl-ACP (n-C8:0ACP) -> 3-Oxodecanoyl-[acyl-carrier protein] + acyl carrier protein + Carbon dioxide in the cytosol. 3-oxoacyl-[acyl-carrier-protein] synthase (n-C10:0) (EC 2.3.1.41), encoded by UKA_RS18385 and UKA_RS18405.
- 3-Oxodecanoyl-[acyl-carrier protein] + proton + Nicotinamide adenine dinucleotide phosphate - reduced <-> (R)-3-Hydroxydecanoyl-[acyl-carrier protein] + Nicotinamide adenine dinucleotide phosphate in the cytosol. 3-oxoacyl-[acyl-carrier-protein] reductase (n-C10:0) (EC 1.1.1.100), encoded by UKA_RS18400 or UKA_RS13500.
- 8-methyl-trans-non-2-enoyl-ACP + proton + Nicotinamide adenine dinucleotide - reduced -> 8-methyl-nonanoyl-ACP + Nicotinamide adenine dinucleotide in the cytosol. 8-methyl-trans-non-2-enoyl-ACPNAD+ oxidoreductase (A-specific) (EC 1.3.1.9), encoded by UKA_RS05365.
- 8-methyl-nonanoyl-ACP + proton + Malonyl-[acyl-carrier protein] -> 10-methyl-3-oxo-undecanoyl-ACP + acyl carrier protein + Carbon dioxide in the cytosol. 8-methyl-nonanoyl-ACPmalonyl-[acyl-carrier-protein] C-acyltransferase (decarboxylating) (EC 2.3.1.41), encoded by UKA_RS18385 and UKA_RS18405.
- 10-methyl-3-oxo-undecanoyl-ACP + proton + Nicotinamide adenine dinucleotide phosphate - reduced <-> 10-methyl-3-hydroxy-undecanoyl-ACP + Nicotinamide adenine dinucleotide phosphate in the cytosol. 10-methyl-3-oxo-undecanoyl-ACPNADP+ oxidoreductase (EC 1.1.1.100), encoded by UKA_RS13500 or UKA_RS18400.
- ATP + Coenzyme A + tetradecanoate (n-C14:0) -> AMP + Diphosphate + Tetradecanoyl-CoA (n-C14:0CoA) in the cytosol. Fatty-Acid- Coenzyme A Ligase (Tetradecanoate) (EC 6.2.1.3), encoded by UKA_RS05885.
- ATP + Coenzyme A + Hexadecanoate (n-C16:0) -> AMP + Palmitoyl-CoA (n-C16:0CoA) + Diphosphate in the cytosol. C160 Fatty Acid Activation (EC 6.2.1.3), encoded by UKA_RS05885.
- ATP + Coenzyme A + Hexadecenoate (n-C16:1) <-> AMP + Hexadecenoyl-CoA (n-C16:1CoA) + Diphosphate in the cytosol. Fatty-Acid- Coenzyme A Ligase (Hexadecenoate), encoded by UKA_RS05885.
- ATP + Coenzyme A + octadecanoate (n-C18:0) -> AMP + Diphosphate + Stearoyl-CoA (n-C18:0CoA) in the cytosol. C180 Fatty Acid Activation (EC 6.2.1.3), encoded by UKA_RS05885.
- ATP + Coenzyme A + octadecenoate (n-C18:1) -> AMP + Octadecenoyl-CoA (n-C18:1CoA) + Diphosphate in the cytosol. C181 Fatty Acid Activation (EC 6.2.1.3), encoded by UKA_RS05885.
- ATP + Coenzyme A + Fatty acid (Anteiso-C15:0) <-> fa4coa,Anteiso-C15:0 CoA Anteisopentadecanoyl-CoA + AMP + Diphosphate in the cytosol. fatty-acid--CoA ligase (ANTEISO15) (EC 6.2.1.3), encoded by UKA_RS05885.
- ATP + Coenzyme A + Fatty acid (Anteiso-C17:0) <-> fa12coa,Anteiso-C17:0 CoA Anteisoheptadecanoyl-CoA + AMP + Diphosphate in the cytosol. fatty-acid--CoA ligase (ANTEISO17) (EC 6.2.1.3), encoded by UKA_RS05885.
- ATP + Coenzyme A + Fatty acid (Iso-C14:0) <-> AMP + fa1coa,Iso-C14:0 CoA Isotetradecanoyl-CoA + Diphosphate in the cytosol. fatty-acid--CoA ligase (ISO14) (EC 6.2.1.3), encoded by UKA_RS05885.
- ATP + Coenzyme A + Fatty acid (Iso-C15:0) <-> AMP + fa3coa,Iso-C15:0 CoA Isopentadecanoyl-CoA + Diphosphate in the cytosol. fatty-acid--CoA ligase (ISO15) (EC 6.2.1.3), encoded by UKA_RS05885.
- ATP + Coenzyme A + Fatty acid (iso-C16:0) <-> AMP + fa6coa,Iso-C16:0 CoA Isohexadecanoyl-CoA + Diphosphate in the cytosol. fatty-acid--CoA ligase (ISO16) (EC 6.2.1.3), encoded by UKA_RS05885.
- ATP + Coenzyme A + Fatty acid (Iso-C17:0) <-> AMP + fa11coa, Iso-C17:0 CoA Isoheptadecanoyl-CoA + Diphosphate in the cytosol. fatty-acid--CoA ligase (ISO17) (EC 6.2.1.3), encoded by UKA_RS05885.
- Acetyl-ACP + proton + Malonyl-[acyl-carrier protein] -> acyl carrier protein + Acetoacetyl-ACP + Carbon dioxide in the cytosol. beta-ketoacyl-ACP synthase (EC 2.3.1.41), encoded by UKA_RS18405 and UKA_RS18385.
- Acetoacetyl-ACP + proton + Nicotinamide adenine dinucleotide phosphate - reduced <-> (3R)-3-Hydroxyacyl-[acyl-carrier protein] + Nicotinamide adenine dinucleotide phosphate in the cytosol. 3-oxoacyl-[acyl-carrier-protein] reductase (n-C4:0) (EC 1.1.1.100), encoded by UKA_RS13500 or UKA_RS18400.

Genes: UKA_RS18400, UKA_RS13500, UKA_RS18385, UKA_RS18405, UKA_RS05365, UKA_RS05885

Subsystem: Fatty acid synthesis